# Cardiolipin Biosynthesis CL(13:0/18:0/i-19:0/a-21:0) (SMP0195560)

Organism: Homo sapiens
Category: Metabolite Pathway / Metabolic

## Description
Cardiolipin (CL) is an important component of the inner mitochondrial membrane where it constitutes about 20% of the total lipid composition. It is essential for the optimal function of numerous enzymes that are involved in mitochondrial energy metabolism (Wikipedia). Cardiolipin biosynthesis occurs mainly in the mitochondria, but there also exists an alternative synthesis route for CDP-diacylglycerol that takes place in the endoplasmic reticulum. This second route may supplement this pathway. All membrane-localized enzymes are coloured dark green in the image. First, dihydroxyacetone phosphate (or glycerone phosphate) from glycolysis is used by the cytosolic enzyme glycerol-3-phosphate dehydrogenase [NAD(+)] to synthesize sn-glycerol 3-phosphate. Second, the mitochondrial outer membrane enzyme glycerol-3-phosphate acyltransferase esterifies an acyl-group to the sn-1 position of sn-glycerol 3-phosphate to form 1-acyl-sn-glycerol 3-phosphate (lysophosphatidic acid or LPA). Third, the enzyme 1-acyl-sn-glycerol-3-phosphate acyltransferase converts LPA into phosphatidic acid (PA or 1,2-diacyl-sn-glycerol 3-phosphate) by esterifying an acyl-group to the sn-2 position of the glycerol backbone. PA is then transferred to the inner mitochondrial membrane to continue cardiolipin synthesis. Fourth, magnesium-dependent phosphatidate cytidylyltransferase catalyzes the conversion of PA into CDP-diacylglycerol. Fifth, CDP-diacylglycerol--glycerol-3-phosphate 3-phosphatidyltransferase synthesizes phosphatidylglycerophosphate (PGP). Sixth, phosphatidylglycerophosphatase and protein-tyrosine phosphatase dephosphorylates PGP to form phosphatidylglycerol (PG). Last, cardiolipin synthase catalyzes the synthesis of cardiolipin by transferring a phosphatidyl group from a second CDP-diacylglycerol to PG. It requires a divalent metal cation cofactor.

## Proteins
Glycerol-3-phosphate dehydrogenase [NAD(+)], cytoplasmic (GPD1, P21695); 1-Acyl-sn-glycerol-3-phosphate acyltransferase epsilon (AGPAT5, Q9NUQ2); Phosphatidate cytidylyltransferase 2 (CDS2, O95674); CDP-diacylglycerol--glycerol-3-phosphate 3-phosphatidyltransferase, mitochondrial (PGS1, Q32NB8); Phosphatidylglycerophosphatase and protein-tyrosine phosphatase 1 (PTPMT1, Q8WUK0); Cardiolipin synthase (CRLS1, Q9UJA2); Glycerol-3-phosphate acyltransferase

## Genes in the diagram
GPAM

## Metabolites
CDP-DG(i-19:0/a-21:0); Coenzyme A; Cytidine monophosphate; Cytidine triphosphate; Dihydroxyacetone phosphate; Glycerol 3-phosphate; Hydrogen Ion; NAD; NADH; PG(16:0/16:0); Phosphate; Pyrophosphate; Stearoyl-CoA; Tridecanoyl-CoA; Water

## Reactions among these elements
1. Dihydroxyacetone phosphate + NADH => Glycerol 3-phosphate + NAD; enzyme: Glycerol-3-phosphate dehydrogenase [NAD(+)], cytoplasmic (GPD1)

## References
PMID 16678169, PMID 21173190, PMID 22409430, PMID 16460752, PMID 24549054, PMID 7772607, PMID 14702039, PMID 17974005